Path2Models BMID000000141794: Reactions with no subsystem (part 1 of 4)
Organism: Halanaerobium sp. (strain sapolanicus)
551 reactions and 332 genes.

1. R07464
   4-methyl-5-(2-phosphonatooxyethyl)thiazole(2-) ⇌ C15815 + 1-deoxy-D-xylulose 5-phosphate(2-) + L-tyrosine zwitterion  (intracellular)
   Genes: Halsa_0706

2. Cystathionine L-homocysteine-lyase (deaminating), EC 4.4.1.8
   H2O + cystathionine ⇌ homocysteine zwitterion + NH4(+) + pyruvate  (intracellular)
   Genes: Halsa_1307

3. MNXR2930_i, EC 2.1.1.10
   H(+) + 2 L-methionine zwitterion ⇌ S-methyl-L-methionine zwitterion + homocysteine zwitterion  (intracellular)
   Genes: MetaCyc_GHYV_1750_MONOMER

4. Monocarboxylic acid amide amidohydrolase, EC 3.5.1.4
   H2O + monocarboxylic acid amide ⇌ H(+) + NH4(+) + fatty acid anion  (intracellular)
   Genes: MetaCyc_GHYV_1876_MONOMER

5. N-Acyl-D-glutamate amidohydrolase, EC 3.5.1.82
   H2O + N-acyl-D-glutamates(2-) ⇌ D-glutamate + fatty acid anion  (intracellular)
   Genes: MetaCyc_GHYV_1197_MONOMER

6. MNXR61872_i, EC 3.5.1.14
   H2O + an N-acylated aliphatic-L-amino acid ⇌ fatty acid anion + an aliphatic L-amino acid  (intracellular)
   Genes: MetaCyc_GHYV_325_MONOMER

7. Carboxylic-ester hydrolase, EC 3.1.1.1
   H(+) + fatty acid anion + a primary alcohol ⇌ carboxylic ester + H2O  (intracellular)
   Genes: MetaCyc_GHYV_1330_MONOMER

8. Acyl phosphate phosphohydrolase, EC 3.6.1.7
   H(+) + fatty acid anion + phosphate ⇌ acyl monophosphate + H2O  (intracellular)
   Genes: MetaCyc_GHYV_1323_MONOMER

9. aldehyde:NADP+ oxidoreductase, EC 1.2.1.4, 1.2.1.5
   H2O + aldehyde + NADP(+) ⇌ 2 H(+) + NADPH + fatty acid anion  (intracellular)
   Genes: MetaCyc_GHYV_1009_MONOMER

10. aldehyde:ferredoxin oxidoreductase, EC 1.2.7.5
   3 H(+) + 2 reduced ferredoxin + fatty acid anion ⇌ 2 oxidized ferredoxin + H2O + aldehyde  (intracellular)
   Genes: MetaCyc_GHYV_726_MONOMER or MetaCyc_GHYV_731_MONOMER

11. MNXR37387_i, EC 1.1.2.8
   a primary alcohol + 2 an oxidized cytochrome c550 ⇌ aldehyde + 2 a reduced cytochrome c550  (intracellular)
   Genes: MetaCyc_GHYV_685_MONOMER or MetaCyc_GHYV_1186_MONOMER

12. alcohol:azurin oxidoreductase, EC 1.1.9.1
   a primary alcohol + an oxidized azurin ⇌ aldehyde + a reduced azurin  (intracellular)
   Genes: MetaCyc_GHYV_685_MONOMER or MetaCyc_GHYV_1186_MONOMER

13. MNXR37386_i, EC 1.1.2.7
   2 an oxidized cytochrome cL + a primary alcohol ⇌ 2 a reduced cytochrome cL + aldehyde  (intracellular)
   Genes: MetaCyc_GHYV_685_MONOMER or MetaCyc_GHYV_1186_MONOMER

14. primary_alcohol:NADP+ oxidoreductase, EC 1.1.1.2, 1.1.1.71
   H(+) + aldehyde + NADPH ⇌ NADP(+) + a primary alcohol  (intracellular)
   Genes: MetaCyc_GHYV_685_MONOMER or MetaCyc_GHYV_1186_MONOMER

15. phosphate-monoester phosphohydrolase, EC 3.1.3.1, 3.1.3.2
   a primary alcohol + phosphate ⇌ phosphate monoester (0) + H2O  (intracellular)
   Genes: MetaCyc_GHYV_1513_MONOMER or MetaCyc_GHYV_1519_MONOMER or MetaCyc_GHYV_2324_MONOMER or MetaCyc_GHYV_1125_MONOMER

16. MNXR61891_i, EC 3.2.1.31
   acceptor beta-D-glucuronoside + H2O ⇌ a primary alcohol + D-glucuronate  (intracellular)
   Genes: MetaCyc_GHYV_1088_MONOMER

17. MNXR62107_i, EC 1.8.1.-
   H2O + NAD(+) + a primary alcohol ⇌ H(+) + NADH(2-) + alkyl hydroperoxide  (intracellular)
   Genes: MetaCyc_GHYV_1889_MONOMER or MetaCyc_GHYV_2161_MONOMER

18. MNXR61450_i, EC 1.11.1.15
   [protein]-disulfide + H2O + a primary alcohol ⇌ alkyl hydroperoxide + 2 peptidyl-cysteine  (intracellular)
   Genes: MetaCyc_GHYV_901_MONOMER

19. MNXR63926_i, EC 1.11.1.15
   thioredoxin + alkyl hydroperoxide ⇌ thioredoxin disulfide + H2O + a primary alcohol  (intracellular)
   Genes: MetaCyc_GHYV_901_MONOMER

20. Glycerophosphodiester glycerophosphohydrolase, EC 3.1.4.46
   H2O + glycerol 1-phosphodiester ⇌ H(+) + sn-glycerol 3-phosphate(2-) + a primary alcohol  (intracellular)
   Genes: MetaCyc_GHYV_497_MONOMER or MetaCyc_GHYV_502_MONOMER or MetaCyc_GHYV_691_MONOMER

21. MNXR63900_i, EC 1.1.5.3
   L-glutamine residue + sn-glycerol 3-phosphate(2-) ⇌ an ubiquinol + glycerone phosphate  (intracellular)

22. MNXR61961_i, EC 1.1.5.2
   beta-D-glucose + L-glutamine residue ⇌ an ubiquinol + D-glucono-1,5-lactone  (intracellular)
   Genes: MetaCyc_GHYV_2322_MONOMER

23. MNXR63948_i, EC 1.3.5.2, 1.3.99.11
   (S)-dihydroorotate + L-glutamine residue ⇌ an ubiquinol + orotate  (intracellular)
   Genes: MetaCyc_GHYV_1800_MONOMER or MetaCyc_GHYV_2164_MONOMER

24. MNXR62271_i, EC 1.1.5.5
   ethanol + L-glutamine residue ⇌ an ubiquinol + acetaldehyde  (intracellular)
   Genes: MetaCyc_GHYV_685_MONOMER or MetaCyc_GHYV_1186_MONOMER

25. MNXR62045_i, EC 1.6.5.3
   5 H(+) + NADH(2-) + L-glutamine residue ⇌ 4 H(+) + an ubiquinol + NAD(+)  (intracellular)
   Genes: MetaCyc_GHYV_698_MONOMER or MetaCyc_GHYV_1812_MONOMER

26. pyruvate:NAD+ 2-oxidoreductase (CoA-acetylating), EC 1.2.1.-, 1.2.1.51, 1.2.4.1, 1.8.1.4, 2.3.1.12
   CoA + pyruvate + NAD(+) ⇌ NADH(2-) + CO(2) + acetyl-CoA(4-)  (intracellular)
   Genes: Halsa_0165 or Halsa_0166 or Halsa_0178 or Halsa_0723 or Halsa_0788 or Halsa_0919 or Halsa_0920 or Halsa_0923 or Halsa_2295 or Halsa_2296 or Halsa_2297 or MetaCyc_GHYV_186_MONOMER

27. Tetrahydrosarcinapterin + Acetyl-CoA <=> 5-Methyl-H4SPT + CoA + CO, EC 2.3.1.-
   5,6,7,8-tetrahydrosarcinapterin + acetyl-CoA(4-) ⇌ 5-methyltetrahydrosarcinapterin(4-) + CoA + carbon monoxide(1+)  (intracellular)
   Genes: Halsa_2103 or Halsa_2107

28. MNXR63875_i, EC 6.4.1.2
   a biotinylated [BCCP dimer] + malonyl-CoA ⇌ a carboxylated-biotinylated [BCCP dimer] + acetyl-CoA(4-)  (intracellular)

29. MNXR20175_i, EC 6.3.4.14
   H(+) + a carboxylated-biotinylated [BCCP dimer] + ADP + phosphate ⇌ ATP + bicarbonate + a biotinylated [BCCP dimer]  (intracellular)

30. R07641, EC 6.3.4.16, 6.3.5.5
   2 H(+) + carbamoyl phosphate(2-) + 2 ADP + phosphate ⇌ NH4(+) + 2 ATP + bicarbonate  (intracellular)
   Genes: MetaCyc_GHYV_208_MONOMER or MetaCyc_GHYV_1808_MONOMER or MetaCyc_GHYV_1809_MONOMER

31. MNXR6776_i, EC 4.1.1.31
   oxaloacetate + phosphate ⇌ bicarbonate + phosphoenolpyruvate  (intracellular)

32. MNXR62331_i, EC 1.2.1.27
   H(+) + NADH(2-) + bicarbonate + propanoyl-CoA ⇌ CoA + H2O + NAD(+) + (S)-methylmalonate semialdehyde  (intracellular)

33. RXN-14056
   (R)-methylmalonate-semialdehyde ⇌ (S)-methylmalonate semialdehyde  (intracellular)

34. 2-Oxoglutarate dehydrogenase complex, EC 1.2.1.52, 1.2.4.2, 1.8.1.4, 2.3.1.61
   CoA + 2-oxoglutarate + NAD(+) ⇌ NADH(2-) + CO(2) + succinyl-CoA(5-)  (intracellular)
   Genes: Halsa_0178 or Halsa_0788 or Halsa_0798 or Halsa_0799

35. 2-oxoglutarate:[dihydrolipoyllysine-residue succinyltransferase]-lipoyllysine 2-oxidoreductase (decarboxylating, acceptor-succinylating), EC 1.2.4.2
   2 H(+) + 2-oxoglutarate + Enzyme N6-(lipoyl)lysine ⇌ CO(2) + [Dihydrolipoyllysine-residue succinyltransferase] S-succinyldihydrolipoyllysine  (intracellular)
   Genes: Halsa_0178 or Halsa_0788 or Halsa_0798 or Halsa_0799

36. RXN-13158.c, EC 1.1.1.85
   NAD(+) + (2R,3S)-3-isopropylmalate(2-) ⇌ NADH(2-) + CO(2) + 4-methyl-2-oxopentanoate  (intracellular)
   Genes: Halsa_1420 or MetaCyc_GHYV_1441_MONOMER

37. MNXR62388_i, EC 2.3.1.180
   a 3-oxo-glutaryl-[acp] methyl ester + CoA + CO(2) ⇌ a malonyl-[acp] + malonyl-CoA methyl ester  (intracellular)

38. MNXR36778_i, EC 2.3.1.179
   a 3-oxo-cis-vaccenoyl-[acp] + CO(2) + holo-[acyl-carrier protein] ⇌ a palmitoleoyl-[acp] + a malonyl-[acp]  (intracellular)

39. MNXR37888_i, EC 3.1.2.14
   H2O + a palmitoleoyl-[acp] ⇌ H(+) + holo-[acyl-carrier protein] + palmitoleate  (intracellular)

40. MNXR38095_i, EC 2.3.1.129
   UDP-N-acetyl-alpha-D-glucosamine(2-) + an (3R)-3-hydroxymyristoyl-[acp] ⇌ UDP-3-O-[(3R)-3-hydroxytetradecanoyl]-N-acetyl-alpha-D-glucosamine + holo-[acyl-carrier protein]  (intracellular)
   Genes: MetaCyc_GHYV_431_MONOMER

41. MNXR63775_i, EC 3.1.2.14
   H2O + a stearoyl-[acp] ⇌ H(+) + stearate + holo-[acyl-carrier protein]  (intracellular)

42. MNXR37890_i, EC 3.1.2.14
   H(+) + cis-vaccenate + holo-[acyl-carrier protein] ⇌ a cis-vaccenoyl-[acp] + H2O  (intracellular)

43. MNXR23894_i
   H(+) + a cis-vaccen-2-enoyl-[acp] + NADPH ⇌ a cis-vaccenoyl-[acp] + NADP(+)  (intracellular)

44. squalene synthase, EC 2.5.1.21
   H(+) + 2 Farnesyl diphosphate + NADPH ⇌ 2 diphosphate(3-) + squalene + NADP(+)  (intracellular)
   Genes: Halsa_0837 or MetaCyc_GHYV_841_MONOMER

45. MNXR64075_i, EC 1.1.1.100
   H(+) + a cis,cis-delta11,23-3-oxo-C42:2-[acp] + NADPH ⇌ a cis,cis-delta11,23-3-hydroxyC42:2-[acp] + NADP(+)  (intracellular)
   Genes: MetaCyc_GHYV_1583_MONOMER

46. MNXR23874_i, EC 1.1.1.100
   H(+) + NADPH + a 3-oxo-dodecanoyl-[acp] ⇌ a (R)-3-hydroxydodecanoyl-[acp] + NADP(+)  (intracellular)
   Genes: MetaCyc_GHYV_1583_MONOMER

47. MNXR23875_i, EC 4.2.1.59
   H2O + a trans dodec-2-enoyl-[acp] ⇌ a (R)-3-hydroxydodecanoyl-[acp]  (intracellular)

48. MNXR64058_i, EC 1.1.1.100
   H(+) + a cis,cis-delta5,17-3-oxo-C36:2-[acp] + NADPH ⇌ a cis,cis-delta5,17-3-hydroxyC36:2[acp] + NADP(+)  (intracellular)
   Genes: MetaCyc_GHYV_1583_MONOMER

49. MNXR64025_i, EC 1.1.1.100
   H(+) + a cis,cis-delta17,35-3-oxo-C54:2-[acp] + NADPH ⇌ a cis,cis-delta17,35-3-hydroxyC54:2-[acp] + NADP(+)  (intracellular)
   Genes: MetaCyc_GHYV_1583_MONOMER

50. MNXR23871_i, EC 1.1.1.100
   H(+) + NADPH + a 3-oxo-decanoyl-[acp] ⇌ NADP(+) + an (R)-3-hydroxydecanoyl-[acp]  (intracellular)
   Genes: MetaCyc_GHYV_1583_MONOMER

51. MNXR20342_i, EC 4.2.1.59
   H2O + a trans-Δ2-decenoyl-[acp] ⇌ an (R)-3-hydroxydecanoyl-[acp]  (intracellular)

52. MNXR64037_i, EC 1.1.1.100
   H(+) + a cis,cis-delta9,21-3-oxo-C40:2-[acp] + NADPH ⇌ a cis,cis-delta9,21-3-hydroxyC40:2-[acp] + NADP(+)  (intracellular)
   Genes: MetaCyc_GHYV_1583_MONOMER

53. MNXR23868_i, EC 1.1.1.100
   H(+) + NADPH + a 3-oxo-octanoyl-[acp] ⇌ a (R)-3-hydroxyoctanoyl-[acp] + NADP(+)  (intracellular)
   Genes: MetaCyc_GHYV_1583_MONOMER

54. MNXR20007_i, EC 4.2.1.59
   H2O + a trans oct-2-enoyl-[acp] ⇌ a (R)-3-hydroxyoctanoyl-[acp]  (intracellular)

55. MNXR24442_i, EC 1.1.1.100
   NADPH + a 3-oxo-behenoyl-[acp] ⇌ NADP(+) + a (R)-3-hydroxybehenoyl-[acp]  (intracellular)
   Genes: MetaCyc_GHYV_1583_MONOMER

56. MNXR24505_i, EC 4.2.1.-
   H2O + a trans-docos-2-enoyl-[acp] ⇌ a (R)-3-hydroxybehenoyl-[acp]  (intracellular)

57. MNXR64011_i, EC 1.1.1.100
   H(+) + a cis,cis-delta13,31-3-oxo-C50:2-[acp] + NADPH ⇌ a cis,cis-delta13,31-3-hydroxy C50:2-[acp] + NADP(+)  (intracellular)
   Genes: MetaCyc_GHYV_1583_MONOMER

58. MNXR24130_i, EC 1.1.1.100
   H(+) + a 3-oxo-cis-Δ5-dodecenoyl-[acp] + NADPH ⇌ a 3R-hydroxy cis Δ5-dodecenoyl-[acp] + NADP(+)  (intracellular)
   Genes: MetaCyc_GHYV_1583_MONOMER

59. MNXR24131_i, EC 4.2.1.59
   a trans-Δ3-cis-Δ5-dodecenoyl-[acp] + H2O ⇌ a 3R-hydroxy cis Δ5-dodecenoyl-[acp]  (intracellular)
   Genes: MetaCyc_GHYV_430_MONOMER

60. MNXR20967_i, EC 1.3.1.10
   H(+) + a trans-Δ3-cis-Δ7-tetradecenoyl-[acp] + NADPH ⇌ a cis-Δ7-tetradecenoyl-[acp] + NADP(+)  (intracellular)

61. MNXR37316_i, EC 2.3.1.41
   a 3-oxo-cis-Δ9-hexadecenoyl-[acp] + CO(2) + holo-[acyl-carrier protein] ⇌ a cis-Δ7-tetradecenoyl-[acp] + a malonyl-[acp]  (intracellular)
   Genes: MetaCyc_GHYV_1118_MONOMER

62. MNXR37884_i, EC 2.3.1.41
   CO(2) + a 3-oxo-myristoyl-[acp] + holo-[acyl-carrier protein] ⇌ a dodecanoyl-[acp] + a malonyl-[acp]  (intracellular)
   Genes: MetaCyc_GHYV_1118_MONOMER

63. MNXR37790_i
   a 3-oxo-petroslinoyl-[acp] + CO(2) + holo-[acyl-carrier protein] ⇌ a Δ4-hexadecenoyl-[acp] + a malonyl-[acp]  (intracellular)

64. MNXR37881_i, EC 2.3.1.41
   CO(2) + a 3-oxo-octanoyl-[acp] + holo-[acyl-carrier protein] ⇌ a malonyl-[acp] + a hexanoyl-[acp]  (intracellular)
   Genes: MetaCyc_GHYV_1118_MONOMER

65. MNXR24531_i, EC 2.3.1.41
   CoA + CO(2) + a 3-oxo-behenoyl-[acp] ⇌ icosanoyl-CoA(4-) + a malonyl-[acp]  (intracellular)
   Genes: MetaCyc_GHYV_1120_MONOMER or MetaCyc_GHYV_1118_MONOMER

66. MNXR37882_i, EC 2.3.1.41
   CO(2) + a 3-oxo-decanoyl-[acp] + holo-[acyl-carrier protein] ⇌ an octanoyl-[acp] + a malonyl-[acp]  (intracellular)
   Genes: MetaCyc_GHYV_1118_MONOMER

67. MNXR63794_i, EC 2.3.1.41
   H(+) + an octanoyl-[acp] + malonyl-CoA ⇌ CoA + CO(2) + a 3-oxo-decanoyl-[acp]  (intracellular)
   Genes: MetaCyc_GHYV_1120_MONOMER or MetaCyc_GHYV_1118_MONOMER

68. MNXR63289_i
   H(+) + 2-acetyllactate + an oxidized electron acceptor ⇌ CO(2) + butane-2,3-dione + AH2  (intracellular)

69. MNXR62255_i
   2 H(+) + ascorbate + an oxidized electron acceptor ⇌ AH2 + Ascorbate radical  (intracellular)

70. MNXR62000_i
   pyruvate + AH2 ⇌ (S)-lactate + an oxidized electron acceptor  (intracellular)
   Genes: MetaCyc_GHYV_1305_MONOMER

71. (R)-2-hydroxy-acid:acceptor 2-oxidoreductase, EC 1.1.99.6
   pyruvate + AH2 ⇌ (R)-lactate + an oxidized electron acceptor  (intracellular)
   Genes: MetaCyc_GHYV_35_MONOMER or MetaCyc_GHYV_2153_MONOMER

72. MNXR62777_i, EC 1.3.99.-
   H(+) + AH2 + N-methylmyosmine ⇌ (S)-nicotine + an oxidized electron acceptor  (intracellular)

73. MNXR62780_i
   H2O + an oxidized electron acceptor + 4-oxo-4-(pyridin-3-yl)butanoate ⇌ AH2 + 4-(6-hydroxypyridin-3-yl)-4-oxobutanoate  (intracellular)

74. NADH:acceptor oxidoreductase, EC 1.6.99.3, 1.6.99.5
   H(+) + NADH(2-) + an oxidized electron acceptor ⇌ AH2 + NAD(+)  (intracellular)
   Genes: MetaCyc_GHYV_1909_MONOMER or MetaCyc_GHYV_1811_MONOMER or MetaCyc_GHYV_1906_MONOMER

75. MNXR61938_i, EC 6.5.1.2
   DNA + NAD(+) + (deoxynucleotides)(m) ⇌ AMP + beta-nicotinamide D-ribonucleotide + (deoxynucleotides)(m)  (intracellular)
   Genes: MetaCyc_GHYV_1878_MONOMER

76. MNXR23934_i, EC 1.3.1.9
   H(+) + NADH(2-) + a trans-octadec-2-enoyl-[acp] ⇌ a stearoyl-[acp] + NAD(+)  (intracellular)

77. fluoroacetaldehyde:NAD+ oxidoreductase, EC 1.2.1.69
   H2O + fluoroacetaldehyde + NAD(+) ⇌ 2 H(+) + NADH(2-) + fluoroacetate  (intracellular)

78. MNXR22348_i
   NADH(2-) + H2O ⇌ (6S)-6beta-hydroxy-1,4,5,6-tetrahydronicotinamide adenine dinucleotide  (intracellular)

79. MNXR22349_i
   NADH(2-) + H2O ⇌ (6R)-6beta-hydroxy-1,4,5,6-tetrahydronicotinamide adenine dinucleotide  (intracellular)

80. (S)-3-methyl-2-oxopentanoate:NAD+ 2-oxidoreductase (CoA-methylbutanoylating), EC 1.2.1.-, 1.2.1.25
   CoA + (S)-3-methyl-2-oxovalerate + NAD(+) ⇌ NADH(2-) + CO(2) + 2-methylbutanoyl-CoA  (intracellular)
   Genes: MetaCyc_GHYV_174_MONOMER

81. MNXR37192_i, EC 2.3.1.168
   2-methylbutanoyl-CoA + an [apo BCAA dehydrogenase E2 protein] N6-dihydrolipoyl-L-lysine ⇌ [lipoamide acyltransferase] N6-S-[2-methylbutanoyl]dihydrolipoyl-L-lysine + CoA  (intracellular)

82. MNXR20554_i, EC 1.2.4.4
   (S)-3-methyl-2-oxovalerate + an [apo BCAA dehydrogenase E2 protein] N6-lipoyl-L-lysine ⇌ [lipoamide acyltransferase] N6-S-[2-methylbutanoyl]dihydrolipoyl-L-lysine + CO(2)  (intracellular)

83. MNXR63796_i, EC 2.3.1.41
   H(+) + a dodecanoyl-[acp] + malonyl-CoA ⇌ CoA + CO(2) + a 3-oxo-myristoyl-[acp]  (intracellular)
   Genes: MetaCyc_GHYV_1120_MONOMER or MetaCyc_GHYV_1118_MONOMER

84. MNXR23878_i, EC 1.1.1.100
   H(+) + NADPH + a 3-oxo-myristoyl-[acp] ⇌ NADP(+) + an (3R)-3-hydroxymyristoyl-[acp]  (intracellular)
   Genes: MetaCyc_GHYV_1583_MONOMER

85. MNXR23879_i, EC 4.2.1.59
   H2O + a trans tetradec-2-enoyl-[acp] ⇌ an (3R)-3-hydroxymyristoyl-[acp]  (intracellular)

86. MNXR38093_i, EC 2.3.1.191
   H(+) + UDP-2,3-bis(3-hydroxytetradecanoyl)-D-glucosamine(2-) + holo-[acyl-carrier protein] ⇌ UDP-3-O-[(3R)-3-hydroxytetradecanoyl]-D-glucosamine(1-) + an (3R)-3-hydroxymyristoyl-[acp]  (intracellular)
   Genes: MetaCyc_GHYV_427_MONOMER

87. MNXR20971_i, EC 1.3.1.10
   H(+) + a trans-Δ3-cis-Δ9-hexadecenoyl-[acp] + NADPH ⇌ NADP(+) + a palmitoleoyl-[acp]  (intracellular)

88. MNXR64052_i, EC 1.1.1.100
   H(+) + a cis-delta7-3-oxo-C26:1-[acp] + NADPH ⇌ a cis-delta7-3-hydroxyC26:1-[acp] + NADP(+)  (intracellular)
   Genes: MetaCyc_GHYV_1583_MONOMER

89. MNXR64073_i, EC 1.1.1.100
   H(+) + a cis,cis-delta9,27-3-oxo-C46:2-[acp] + NADPH ⇌ a cis,cis-delta9,27-3-hydroxyC46:2-[acp] + NADP(+)  (intracellular)
   Genes: MetaCyc_GHYV_1583_MONOMER

90. MNXR64065_i, EC 1.1.1.100
   H(+) + a cis,cis-delta15,27-3-oxo-C46:2-[acp] + NADPH ⇌ a cis,cis-delta15,27-3-hydroxyC46:2-[acp] + NADP(+)  (intracellular)
   Genes: MetaCyc_GHYV_1583_MONOMER

91. MNXR64059_i, EC 1.1.1.100
   H(+) + a cis,cis-delta19,37-3-oxo-C56:2-[acp] + NADPH ⇌ a cis,cis-delta19,37-3-hydroxy-C56:2-[acp] + NADP(+)  (intracellular)
   Genes: MetaCyc_GHYV_1583_MONOMER

92. MNXR64051_i, EC 1.1.1.100
   H(+) + a cis-delta15-3-oxo-C34:1-[acp] + NADPH ⇌ a cis-delta15-3-hydroxyC34:1-[acp] + NADP(+)  (intracellular)
   Genes: MetaCyc_GHYV_1583_MONOMER

93. MNXR64039_i, EC 1.1.1.100
   H(+) + a cis-delta13-3-oxo-C32:1-[acp] + NADPH ⇌ a cis-delta13-3-hydroxyC32:1-[acp] + NADP(+)  (intracellular)
   Genes: MetaCyc_GHYV_1583_MONOMER

94. MNXR23888_i, EC 1.1.1.100
   H(+) + a 3-oxo-petroslinoyl-[acp] + NADPH ⇌ a (R)-3-hydroxypetroselinoyl-[acp] + NADP(+)  (intracellular)
   Genes: MetaCyc_GHYV_1583_MONOMER

95. MNXR23889_i, EC 4.2.1.-
   a petrosel-2-enoyl-[acp] + H2O ⇌ a (R)-3-hydroxypetroselinoyl-[acp]  (intracellular)

96. MNXR21506_i, EC 1.1.1.100
   H(+) + a 3-oxo-glutaryl-[acp] methyl ester + NADPH ⇌ a 3R-hydroxyglutaryl-[acp] methyl ester + NADP(+)  (intracellular)
   Genes: MetaCyc_GHYV_1583_MONOMER

97. MNXR64079_i, EC 1.1.1.100
   H(+) + a cis,cis-delta17,29-3-oxo-C48:2-[acp] + NADPH ⇌ a cis,cis-delta17,29-3-hydroxyC48:2-[acp] + NADP(+)  (intracellular)
   Genes: MetaCyc_GHYV_1583_MONOMER

98. MNXR64035_i, EC 1.1.1.100
   H(+) + a cis-delta9-3-oxo-C28:1-[acp] + NADPH ⇌ a cis-delta9-3-hydroxyC28:1-[acp] + NADP(+)  (intracellular)
   Genes: MetaCyc_GHYV_1583_MONOMER

99. MNXR64021_i, EC 1.1.1.100
   H(+) + a cis-delta11-3-oxo-C30:1-[acp] + NADPH ⇌ a cis-delta11-3-hydroxyC30:1-[acp] + NADP(+)  (intracellular)
   Genes: MetaCyc_GHYV_1583_MONOMER

100. MNXR23882_i, EC 1.1.1.100
   H(+) + NADPH + a 3-oxo-palmitoyl-[acp] ⇌ an (R)-3-hydroxypalmitoyl-[acp] + NADP(+)  (intracellular)
   Genes: MetaCyc_GHYV_1583_MONOMER

101. MNXR20008_i, EC 4.2.1.59
   H2O + a trans hexadecenoyl-[acp] ⇌ an (R)-3-hydroxypalmitoyl-[acp]  (intracellular)

102. MNXR64043_i, EC 1.1.1.100
   H(+) + a cis-delta21-3-oxo-C40:1-[acp] + NADPH ⇌ a cis-delta21-3-hydroxyC40:1-[acp] + NADP(+)  (intracellular)
   Genes: MetaCyc_GHYV_1583_MONOMER

103. MNXR64012_i, EC 1.1.1.100
   H(+) + a cis-delta19-3-oxo-C38:1-[acp] + NADPH ⇌ a cis-delta19-3-hydroxyC38:1-[acp] + NADP(+)  (intracellular)
   Genes: MetaCyc_GHYV_1583_MONOMER

104. MNXR64031_i, EC 1.1.1.100
   H(+) + a cis,cis-delta13,25-3-oxo-C44:2-[acp] + NADPH ⇌ a cis,cis-delta13,25-3-hydroxyC44:2-[acp] + NADP(+)  (intracellular)
   Genes: MetaCyc_GHYV_1583_MONOMER

105. MNXR23892_i, EC 1.1.1.100
   H(+) + a 3-oxo-cis-vaccenoyl-[acp] + NADPH ⇌ a (R)-3-hydroxy-cis-vaccenoyl-[acp] + NADP(+)  (intracellular)
   Genes: MetaCyc_GHYV_1583_MONOMER

106. MNXR23893_i, EC 4.2.1.59
   a (R)-3-hydroxy-cis-vaccenoyl-[acp] ⇌ a cis-vaccen-2-enoyl-[acp] + H2O  (intracellular)

107. MNXR20965_i, EC 1.1.1.100
   H(+) + a 3-oxo-cis-Δ7-tetradecenoyl-[acp] + NADPH ⇌ a 3R-hydroxy cis Δ7-tetradecenoyl-[acp] + NADP(+)  (intracellular)
   Genes: MetaCyc_GHYV_1583_MONOMER

108. MNXR20966_i, EC 4.2.1.59
   a 3R-hydroxy cis Δ7-tetradecenoyl-[acp] ⇌ a trans-Δ3-cis-Δ7-tetradecenoyl-[acp] + H2O  (intracellular)

109. MNXR64091_i, EC 1.1.1.100
   H(+) + a cis,cis-delta19,31-3-oxo-C50:2-[acp] + NADPH ⇌ a cis,cis-delta19,31-3-hydroxyC50:2-[acp] + NADP(+)  (intracellular)
   Genes: MetaCyc_GHYV_1583_MONOMER

110. MNXR64085_i, EC 1.1.1.100
   H(+) + a cis,cis-delta11,29-3-oxo-C48:2-[acp] + NADPH ⇌ a cis,cis-delta11,29-3-hydroxy C48:2-[acp] + NADP(+)  (intracellular)
   Genes: MetaCyc_GHYV_1583_MONOMER

111. MNXR64074_i, EC 1.1.1.100
   H(+) + a cis,cis-delta21,39-3-oxo-C58:2-[acp] + NADPH ⇌ a cis,cis-delta21,39-3-hydroxyC58:2-[acp] + NADP(+)  (intracellular)
   Genes: MetaCyc_GHYV_1583_MONOMER

112. MNXR64040_i, EC 1.1.1.100
   H(+) + a cis,cis-delta7,19-3-oxo-C38:2-[acp] + NADPH ⇌ a cis,cis-delta7,19-3-hydroxyC38:2-[acp] + NADP(+)  (intracellular)
   Genes: MetaCyc_GHYV_1583_MONOMER

113. MNXR21510_i, EC 1.1.1.100
   H(+) + a 3-oxo-pimelyl-[acp] methyl ester + NADPH ⇌ a 3R-hydroxypimelyl-[acp] methyl ester + NADP(+)  (intracellular)
   Genes: MetaCyc_GHYV_1583_MONOMER

114. MNXR19616_i, EC 1.1.1.100
   H(+) + NADPH + a 3-oxoacyl-[acp] ⇌ NADP(+) + a (3R)-3-hydroxyacyl-[acyl-carrier protein]  (intracellular)
   Genes: MetaCyc_GHYV_1583_MONOMER

115. MNXR19611_i, EC 4.2.1.59
   H2O + a trans-2-enoyl-[acyl-carrier protein] ⇌ a (3R)-3-hydroxyacyl-[acyl-carrier protein]  (intracellular)
   Genes: MetaCyc_GHYV_430_MONOMER

116. MNXR64024_i, EC 1.1.1.100
   H(+) + a cis,cis-delta5,23-3-oxo-C42:2-[acp] + NADPH ⇌ a cis,cis-delta5,23-3-hydroxyC42:2-[acp] + NADP(+)  (intracellular)
   Genes: MetaCyc_GHYV_1583_MONOMER

117. MNXR64017_i, EC 1.1.1.100
   H(+) + a cis,cis-delta15,33-3-oxo-C52:2-[acp] + NADPH ⇌ a cis,cis-delta15,33-3-hydroxy C52:2-[acp] + NADP(+)  (intracellular)
   Genes: MetaCyc_GHYV_1583_MONOMER

118. MNXR23932_i, EC 1.1.1.100
   H(+) + a 3-oxo-stearoyl-[acp] + NADPH ⇌ a (R)-3-hydroxystearoyl-[acp] + NADP(+)  (intracellular)

119. MNXR23933_i, EC 4.2.1.59
   a trans-octadec-2-enoyl-[acp] + H2O ⇌ a (R)-3-hydroxystearoyl-[acp]  (intracellular)

120. MNXR64080_i, EC 1.1.1.100
   H(+) + a cis-delta5-3-oxo-C24:1-[acp] + NADPH ⇌ a cis-delta5-3-hydroxyC24:1-[acp] + NADP(+)  (intracellular)

121. MNXR64056_i, EC 1.1.1.100
   H(+) + a cis,cis-delta7,25-3-oxo-C44:2-[acp] + NADPH ⇌ a cis,cis-delta7,25-3-hydroxyC44:2-[acp] + NADP(+)  (intracellular)
   Genes: MetaCyc_GHYV_1583_MONOMER

122. MNXR62742_i, EC 1.1.1.100
   H(+) + NADPH + a 3-oxo-docosapentaenoyl [acp] ⇌ NADP(+) + 3R-hydroxy-docosapentaenoyl [acp]  (intracellular)

123. MNXR20969_i, EC 1.1.1.100
   H(+) + a 3-oxo-cis-Δ9-hexadecenoyl-[acp] + NADPH ⇌ a 3R-hydroxy cis Δ9-hexadecenoyl-[acp] + NADP(+)  (intracellular)

124. MNXR20970_i, EC 4.2.1.59
   a 3R-hydroxy cis Δ9-hexadecenoyl-[acp] ⇌ a trans-Δ3-cis-Δ9-hexadecenoyl-[acp] + H2O  (intracellular)

125. MNXR23864_i, EC 1.1.1.100
   H(+) + NADPH + a 3-oxo-hexanoyl-[acp] ⇌ an (R)-3-hydroxyhexanoyl-[acp] + NADP(+)  (intracellular)

126. MNXR23865_i, EC 4.2.1.59
   H2O + a trans hex-2-enoyl-[acp] ⇌ an (R)-3-hydroxyhexanoyl-[acp]  (intracellular)

127. MNXR64086_i, EC 1.1.1.100
   H(+) + a cis-delta17-3-oxo-C36:1-[acp] + NADPH ⇌ a cis-delta17-3-hydroxyC36:1-[acp] + NADP(+)  (intracellular)

128. MNXR62733_i, EC 1.1.1.100
   H(+) + NADPH + 3-oxo-eicosatrienoyl-CoA ⇌ NADP(+) + 3-hydroxy-eicosatrienoyl-CoA  (intracellular)
   Genes: MetaCyc_GHYV_1583_MONOMER

129. MNXR23861_i, EC 1.1.1.100
   H(+) + NADPH + an acetoacetyl-[acp] ⇌ NADP(+) + a (R)-3-hydroxybutanoyl-[acp]  (intracellular)
   Genes: MetaCyc_GHYV_1583_MONOMER

130. MNXR20006_i, EC 4.2.1.59
   H2O + a crotonyl-[acp] ⇌ a (R)-3-hydroxybutanoyl-[acp]  (intracellular)

131. MNXR62989_i, EC 1.1.1.100
   H(+) + NADPH + 3-oxo-docosapentaenoyl-CoA ⇌ NADP(+) + 3-hydroxy-docosapentaenoyl-CoA  (intracellular)
   Genes: MetaCyc_GHYV_1583_MONOMER

132. MNXR37828_i, EC 1.14.13.-
   3 H(+) + NADP(+) + divinyl protochlorophyllide a ⇌ NADPH + 131-oxo-magnesium-protoporphyrin IX 13-monomethyl ester  (intracellular)

133. MNXR37827_i, EC 1.14.13.-
   3 H(+) + NADP(+) + 131-oxo-magnesium-protoporphyrin IX 13-monomethyl ester ⇌ NADPH + 131-hydroxy-magnesium-protoporphyrin IX 13-monomethyl ester  (intracellular)

134. MNXR52397_i, EC 1.14.13.-
   H2O + NADPH + magnesium-protoporphyrin IX 13-monomethyl ester ⇌ 3 H(+) + NADP(+) + 131-hydroxy-magnesium-protoporphyrin IX 13-monomethyl ester  (intracellular)

135. MNXR32099_i, EC 1.3.1.54
   H(+) + NADPH + precorrin-6A ⇌ NADP(+) + precorrin-6B  (intracellular)
   Genes: MetaCyc_GHYV_2262_MONOMER

136. RXN-14014
   (4S)-4-hydroxy-2,3,4,5-tetrahydro-(2S)-dipicolinate + NADPH + H(+) ⇌ (S)-2,3,4,5-tetrahydrodipicolinate(2-) + NADP(+) + H2O  (intracellular)
   Genes: MetaCyc_GHYV_1233_MONOMER

137. MNXR24381_i, EC 1.3.1.-
   a (1'-hydroxy-3',5'-dioxo-2'-(3''-oxobutanoyl)cyclohexyl)-3,5-dioxohexanethioate-[PKS-acp] + NADPH ⇌ a (1',5'-dihydroxy-3'-oxo-2'-(3''-oxobutanoyl)cyclohexyl)-3,5-dioxohexanethioate-[PKS-acp] + NADP(+)  (intracellular)
   Genes: MetaCyc_GHYV_100_MONOMER or MetaCyc_GHYV_986_MONOMER or MetaCyc_GHYV_1173_MONOMER

138. MNXR20331_i, EC 1.3.1.10
   H(+) + a trans-2-enoyl-[acyl-carrier protein] + NADPH ⇌ NADP(+) + a 2,3,4-saturated fatty acyl-[acp]  (intracellular)

139. MNXR63931_i, EC 2.3.1.51
   a 1,2-diacylglycerol-3-phosphate + holo-[acyl-carrier protein] ⇌ 1-acyl-sn-glycerol 3-phosphate + a 2,3,4-saturated fatty acyl-[acp]  (intracellular)

140. acyl-ACP:1-acyl-sn-glycerol-3-phosphate 2-O-acyltransferase, EC 2.3.1.51
   a 1,2-diacylglycerol-3-phosphate + holo-[acyl-carrier protein] ⇌ 1-acyl-sn-glycerol 3-phosphate + acyl-[acyl-carrier protein]  (intracellular)
   Genes: MetaCyc_GHYV_1578_MONOMER

141. MNXR61508_i, EC 2.3.1.41
   CO(2) + a 3-oxoacyl-[acp] + holo-[acyl-carrier protein] ⇌ a malonyl-[acp] + acyl-[acyl-carrier protein]  (intracellular)
   Genes: MetaCyc_GHYV_1120_MONOMER or MetaCyc_GHYV_1118_MONOMER

142. MNXR37883_i, EC 2.3.1.41
   CO(2) + a 3-oxo-dodecanoyl-[acp] + holo-[acyl-carrier protein] ⇌ a decanoyl-[acp] + a malonyl-[acp]  (intracellular)
   Genes: MetaCyc_GHYV_1118_MONOMER

143. MNXR63795_i, EC 2.3.1.41
   H(+) + a decanoyl-[acp] + malonyl-CoA ⇌ CoA + CO(2) + a 3-oxo-dodecanoyl-[acp]  (intracellular)
   Genes: MetaCyc_GHYV_1120_MONOMER or MetaCyc_GHYV_1118_MONOMER

144. N-carbamoyl-L-amino acid amidohydrolase, EC 3.5.1.87
   CO(2) + NH4(+) + an L-amino acid ⇌ N-carbamoyl-L-amino acid + H2O  (intracellular)
   Genes: MetaCyc_GHYV_324_MONOMER

145. MNXR63219_i
   H(+) + a 2(R)-hydroperoxy fatty acid ⇌ CO(2) + H2O + fatty aldehyde  (intracellular)

146. MNXR63792_i, EC 2.3.1.41
   H(+) + a butyryl-[acp] + malonyl-CoA ⇌ CoA + CO(2) + a 3-oxo-hexanoyl-[acp]  (intracellular)
   Genes: MetaCyc_GHYV_1120_MONOMER or MetaCyc_GHYV_1118_MONOMER

147. MNXR37880_i, EC 2.3.1.41
   CO(2) + a 3-oxo-hexanoyl-[acp] + holo-[acyl-carrier protein] ⇌ a butyryl-[acp] + a malonyl-[acp]  (intracellular)
   Genes: MetaCyc_GHYV_1118_MONOMER